Model Exported from COBRA Toolbox (Porthmeus/MeMoMe): (31.2) Purine Nucleotides Degradation: adenine and adenosine salvage III
Organism: an organism or community that the file does not name
3 reactions.

reaction | equation | compartment | EC | gene rule | PMID
Adenosine:orthophosphate ribosyltransferase | Phosphate + Adenosine ⇌ Ribose 1-phosphate + Adenine | cytosol | 2.4.2.1 | - | -
inosine:orthophosphate ribosyltransferase | Phosphate + Inosine ⇌ Ribose 1-phosphate + HYXN | cytosol | 2.4.2.1, 2.4.2.15 | - | -
IMP:pyrophosphate phosphoribosyltransferase | PRPP + HYXN → PPi + IMP | cytosol | 2.4.2.8 | - | -